One carbon pool by folate in Fimbriimonas ginsengisoli Gsoil 348
Subsystem of KBase model GCF_000724625.1, a genome-scale metabolic model of Fimbriimonas ginsengisoli Gsoil 348. It holds 5 reactions and 4 genes.
The model file names no subsystems; reactions are grouped by the subsystem or pathway that their identifiers have in BiGG, VMH, KEGG or MetaCyc, so a group may be only a fragment of its pathway.

- NADP + 5-10-Methylenetetrahydrofolate <=> NADPH + 5-10-Methenyltetrahydrofolate in the cytosol. 5,10-methylenetetrahydrofolate:NADP+ oxidoreductase (EC 1.5.1.5), encoded by OP10G_RS17050. KEGG R01220.
- H2O + 5-10-Methenyltetrahydrofolate <=> H+ + 10-Formyltetrahydrofolate in the cytosol. 5,10-Methenyltetrahydrofolate 5-hydrolase(decyclizing) (EC 3.5.4.9), encoded by OP10G_RS17050. KEGG R01655.
- NADP + Tetrahydrofolate <=> NADPH + H+ + Dihydrofolate in the cytosol. 5,6,7,8-Tetrahydrofolate:NADP+ oxidoreductase (EC 1.5.1.3), encoded by OP10G_RS12590 and OP10G_RS21145 and OP10G_RS01450. KEGG R00939.
- NADP + Dihydrofolate <=> NADPH + H+ + Folate in the cytosol. Dihydrofolate:NADP+ oxidoreductase (EC 1.5.1.3), encoded by OP10G_RS12590 and OP10G_RS21145 and OP10G_RS01450. KEGG R02236.
- NADH + H+ + 5-10-Methylenetetrahydrofolate => NAD + 5-Methyltetrahydrofolate in the cytosol. 5-methyltetrahydrofolate:NAD+ oxidoreductase (EC 1.5.1.20), no gene assigned. KEGG R07168.